One subsystem of Clostridioides difficile 630_GCF_000009205.2.seed (wupeng1998/PEAR), a genome-scale metabolic model of Clostridioides difficile 630: 6 reactions and 5 genes.
The model file names no subsystems; reactions are grouped by the subsystem or pathway that their identifiers have in BiGG, VMH, KEGG or MetaCyc, so a group may be only a fragment of its pathway.

1. UDP-N-acetylmuramoyl-L-alanyl-D-glutamyl-L-lysine:alanyl-D-alanine, EC 6.3.2.10
   ATP + Ala-Ala + UDP-N-acetylmuramoyl-L-alanyl-gamma-D-glutamyl-L-lysine -> ADP + Phosphate + H+ + UDPMurAc(oyl-L-Ala-D-gamma-Glu-L-Lys-D-Ala-D-Ala)  (cytosol)
   Genes: WP_011861626.1

2. UDPMurAc(oyl-L-Ala-D-gamma-Glu-L-Lys-D-Ala-D-Ala):undecaprenyl-phosphate phospho-N-acetylmuramoyl-pentapeptide-transferase, EC 2.7.8.13
   Undecaprenylphosphate + UDPMurAc(oyl-L-Ala-D-gamma-Glu-L-Lys-D-Ala-D-Ala) <-> UMP + MurAc(oyl-L-Ala-D-gamma-Glu-L-Lys-D-Ala-D-Ala)-diphospho- undecaprenol  (cytosol)
   Genes: mraY

3. UDP-N-acetylmuramoyl-L-alanyl-gamma-D-glutamyl-meso-2,6-diaminopimeloyl-D-alanyl-D-alanine:undecaprenyl-phosphate phospho-N-acetylmuramoyl-pentapeptide-transferase, EC 2.7.8.13
   Undecaprenylphosphate + UDP-N-acetylmuramoyl-L-alanyl-D-glutamyl-6-carboxy-L-lysyl-D-alanyl- D-alanine <-> UMP + Undecaprenyl-diphospho-N-acetylmuramoyl-L-alanyl-D-glutamyl-meso-2-6-diaminopimeloyl-D-alanyl-D-alanine  (cytosol)
   Genes: mraY

4. UDP-N-acetyl-D-glucosamine:undecaprenyl-diphospho-N-acetylmuramoyl-L-alanyl-gamma-D-glutamyl-meso-2,6-diaminopimeloyl-D-alanyl-D-alanine 4-beta-N-acetylglucosaminlytransferase, EC 2.4.1.227
   UDP-N-acetylglucosamine + Undecaprenyl-diphospho-N-acetylmuramoyl-L-alanyl-D-glutamyl-meso-2-6-diaminopimeloyl-D-alanyl-D-alanine <-> UDP + Undecaprenyl-diphospho-N-acetylmuramoyl--N-acetylglucosamine-L-ala-D-glu-meso-2-6-diaminopimeloyl-D-ala-D-ala  (cytosol)
   Genes: murG

5. UDP-N-acetyl-D-glucosamine:N-acetyl-alpha-D-muramyl(oyl-L-Ala-gamma-D-Glu-L-Lys-D-Ala-D-Ala)-diphosphoundecaprenol 4-beta-N-acetylglucosaminlytransferase, EC 2.4.1.227
   UDP-N-acetylglucosamine + MurAc(oyl-L-Ala-D-gamma-Glu-L-Lys-D-Ala-D-Ala)-diphospho- undecaprenol <-> UDP + Undecaprenyl-diphospho-N-acetylmuramoyl-(N-acetylglucosamine)-L-alanyl-gamma-D-glutamyl-L-lysyl-D-alanyl-D-alanine  (cytosol)
   Genes: murG

6. Undecaprenyl-diphosphate phosphohydrolase, EC 3.6.1.27
   H2O + Bactoprenyl diphosphate -> Phosphate + 2 H+ + Undecaprenylphosphate  (cytosol)
   Genes: WP_009905410.1 or KNZ77_RS14735

Genes: murG, mraY, WP_011861626.1, WP_009905410.1, KNZ77_RS14735

Subsystem: Peptidoglycan biosynthesis